synechococcus_standard_minmedia (Robaina/cgem_galapagos): Transport: carboxyzome
Organism: Synechococcus elongatus PCC 7942 = FACHB-805
7 reactions.
The model file names no subsystems; reactions are grouped by the subsystem or pathway that their identifiers have in BiGG, VMH, KEGG or MetaCyc, so a group may be only a fragment of its pathway.

1. Oxygen transport into the carboxyzome via diffusion (O2tcx)
   Oxygen [cytosol] -> Oxygen [peroxisome]

2. Ribulose-1,5-bisphosphatase transport into the carboxyzome (RB15BPtcx)
   D-Ribulose 1,5-bisphosphate [cytosol] -> D-Ribulose 1,5-bisphosphate [peroxisome]

3. 3-phosphoglycerate transport out of the carboxyzome (3PGtcx)
   3-Phospho-D-glycerate [peroxisome] -> 3-Phospho-D-glycerate [cytosol]

4. Proton transport to carboxysome via diffusion (Htcx)
   H+ [cytosol] <-> H+ [peroxisome]

5. Bicarbonate transport to carboxyzome (HCO3tcx)
   HCO3- [cytosol] -> HCO3- [peroxisome]

6. 2-phosphoglycolate transport out of the carboxyzome (2PGLYCtcx)
   2-Phosphoglycolate [peroxisome] -> 2-Phosphoglycolate [cytosol]

7. H2O transport into CAX (diffusion) (H2Otcx)
   H2O [cytosol] <-> H2O [peroxisome]